Ecoli2011-iJO1366 (ankueken/network_reduction_by_balanced_complexes): Histidine metabolism
Organism: an organism or community that the file does not name
9 reactions.
The model file names no subsystems; reactions are grouped by the subsystem or pathway that their identifiers have in BiGG, VMH, KEGG or MetaCyc, so a group may be only a fragment of its pathway.

- gln-L + 5-[(5-phospho-1-deoxyribulos-1-ylamino)methylideneamino]-1-(5-phosphoribosyl)imidazole-4-carboxamide => 5-Amino-1-(5-Phospho-D-ribosyl)imidazole-4-carboxamide + D-erythro-1-(Imidazol-4-yl)glycerol 3-phosphate + glu-L + H+ in the cytosol. Imidazole-glycerol-3-phosphate synthase (EC 2.4.2.-, 4.1.3.-, 4.3.2.), no gene assigned.
- D-erythro-1-(Imidazol-4-yl)glycerol 3-phosphate => H2O + 3-(Imidazol-4-yl)-2-oxopropyl phosphate in the cytosol. Imidazoleglycerol-phosphate dehydratase (EC 4.2.1.19), no gene assigned.
- glu-L + 3-(Imidazol-4-yl)-2-oxopropyl phosphate => 2-Oxoglutarate + L-Histidinol phosphate in the cytosol. Histidinol-phosphate transaminase (EC 2.6.1.9), no gene assigned.
- H2O + L-Histidinol phosphate => L-Histidinol + Phosphate in the cytosol. Histidinol-phosphatase (EC 3.1.3.15), no gene assigned.
- H2O + L-Histidinol + 2 NAD+ => 3 H+ + his-L + 2 NADH in the cytosol. Histidinol dehydrogenase (EC 1.1.1.23), no gene assigned.
- ATP C10H12N5O13P3 + 5-Phospho-alpha-D-ribose 1-diphosphate => Diphosphate + 1-(5-Phosphoribosyl)-ATP in the cytosol. ATP phosphoribosyltransferase (EC 2.4.2.17), no gene assigned.
- H2O + 1-(5-Phosphoribosyl)-ATP => H+ + Diphosphate + 1-(5-Phosphoribosyl)-AMP in the cytosol. Phosphoribosyl-ATP pyrophosphatase (EC 3.6.1.31), no gene assigned.
- ATP C10H12N5O13P3 + Alpha-D-Ribose 5-phosphate => AMP C10H12N5O7P + H+ + 5-Phospho-alpha-D-ribose 1-diphosphate in the cytosol. Phosphoribosylpyrophosphate synthetase (EC 2.7.6.1), no gene assigned.
- AMP C10H12N5O7P + H+ + 5-Phospho-alpha-D-ribose 1-diphosphate => ATP C10H12N5O13P3 + Alpha-D-Ribose 5-phosphate in the cytosol. Phosphoribosylpyrophosphate synthetase (EC 2.7.6.1), no gene assigned.